# Pyruvate metabolism - Leclercia sp. Colony189
KEGG pathway ler00620
Organism: Leclercia sp. Colony189 (Prokaryotes > Bacteria > Enterobacteria > Leclercia)
Derived from the reference map by orthology, which does not show that the pathway is active here.
Class: Metabolism > Carbohydrate metabolism

Pyruvate oxidation, pyruvate => acetyl-CoA (module M00307, complete in this genome):
1. Pyruvate + Thiamin diphosphate => 2-(alpha-Hydroxyethyl)thiamine diphosphate. Pyruvate + Thiamin diphosphate <=> 2-(alpha-Hydroxyethyl)thiamine diphosphate + CO2 (R00014, EC 1.2.4.1). Catalysed by pyruvate dehydrogenase E1 component: aceE (GNG29_04070).
2. 2-(alpha-Hydroxyethyl)thiamine diphosphate + Enzyme N6-(lipoyl)lysine <=> [Dihydrolipoyllysine-residue acetyltransferase] S-acetyldihydrolipoyllysine + Thiamin diphosphate (R03270, EC 1.2.4.1). Catalysed by pyruvate dehydrogenase E1 component: aceE.
3. [Dihydrolipoyllysine-residue acetyltransferase] S-acetyldihydrolipoyllysine <=> Acetyl-CoA + Enzyme N6-(dihydrolipoyl)lysine. Acetyl-CoA + Enzyme N6-(dihydrolipoyl)lysine <=> CoA + [Dihydrolipoyllysine-residue acetyltransferase] S-acetyldihydrolipoyllysine (R02569, EC 2.3.1.12). Catalysed by pyruvate dehydrogenase E2 component (dihydrolipoyllysine-residue acetyltransferase): aceF (GNG29_04075).
* Alternative to steps 1-3: Pyruvate => Acetyl-CoA. Pyruvate + CoA + NAD+ <=> Acetyl-CoA + CO2 + NADH + H+ (R00209, EC 1.2.1.104). Catalysed by pyruvate dehydrogenase E1 component: aceE; dihydrolipoyl dehydrogenase: lpdA (GNG29_04080); pyruvate dehydrogenase E2 component (dihydrolipoyllysine-residue acetyltransferase): aceF. Alternatively: 2 Reduced ferredoxin + Acetyl-CoA + CO2 + 2 H+ <=> 2 Oxidized ferredoxin + Pyruvate + CoA (R01196, EC 1.2.7.1). Catalysed by pyruvate-ferredoxin/flavodoxin oxidoreductase: nifJ (GNG29_12145). Alternatively: Pyruvate + CoA + Oxidized flavodoxin <=> Acetyl-CoA + CO2 + Reduced flavodoxin (R10866, EC 1.2.8.1). Catalysed by pyruvate-ferredoxin/flavodoxin oxidoreductase: nifJ.
4. Enzyme N6-(dihydrolipoyl)lysine <=> Enzyme N6-(lipoyl)lysine. Enzyme N6-(dihydrolipoyl)lysine + NAD+ <=> Enzyme N6-(lipoyl)lysine + NADH + H+ (R07618, EC 1.8.1.4). Catalysed by dihydrolipoyl dehydrogenase: lpdA.

Phosphate acetyltransferase-acetate kinase pathway, acetyl-CoA => acetate (module M00579, complete in this genome):
1. Acetyl-CoA <=> Acetyl phosphate. Acetyl-CoA + Orthophosphate <=> CoA + Acetyl phosphate (R00230, EC 2.3.1.8). Catalysed by phosphate acetyltransferase: GNG29_15850.
2. Acetyl phosphate <=> Acetate. ATP + Acetate <=> ADP + Acetyl phosphate (R00315, EC 2.7.2.1). Catalysed by acetate kinase: GNG29_15845.

CAM (Crassulacean acid metabolism), dark (module M00168, complete in this genome):
1. Phosphoenolpyruvate + CO2 => Oxaloacetate. Orthophosphate + Oxaloacetate <=> H2O + Phosphoenolpyruvate + CO2 (R00345, EC 4.1.1.31). Catalysed by phosphoenolpyruvate carboxylase: GNG29_22360.
2. Oxaloacetate <=> (S)-Malate. (S)-Malate + NAD+ <=> Oxaloacetate + NADH + H+ (R00342, EC 1.1.1.37). Catalysed by malate dehydrogenase: mdh (GNG29_20525).

Further reactions:
* (S)-Malate <=> Pyruvate + CO2. (S)-Malate + NADP+ <=> Pyruvate + CO2 + NADPH + H+ (R00216, EC 1.1.1.40). Catalysed by malate dehydrogenase (oxaloacetate-decarboxylating)(NADP+): GNG29_16375.
* Pyruvate <=> Phosphoenolpyruvate. ATP + Pyruvate + H2O <=> AMP + Phosphoenolpyruvate + Orthophosphate (R00199, EC 2.7.9.2). Catalysed by pyruvate, water dikinase: ppsA (GNG29_09640).
* Phosphoenolpyruvate => Pyruvate. ATP + Pyruvate <=> ADP + Phosphoenolpyruvate (R00200, EC 2.7.1.40). Catalysed by pyruvate kinase: pykF (GNG29_09715), pyk (GNG29_13760).
* Acetyl phosphate => Acetate. Acetyl phosphate + H2O <=> Acetate + Orthophosphate (R00317, EC 3.6.1.7). Catalysed by acylphosphatase: GNG29_08000.
* Acetyl-CoA + Formate <=> Pyruvate. Acetyl-CoA + Formate <=> CoA + Pyruvate (R00212, EC 2.3.1.54). Catalysed by formate C-acetyltransferase: pflB (GNG29_07705).
* Acetate <=> Acetyl adenylate. ATP + Acetate <=> Diphosphate + Acetyl adenylate (R00316, EC 6.2.1.1). Catalysed by acetyl-CoA synthetase: acs (GNG29_01385).
* Acetyl adenylate <=> Acetyl-CoA. Acetyl adenylate + CoA <=> AMP + Acetyl-CoA (R00236, EC 6.2.1.1). Catalysed by acetyl-CoA synthetase: acs.
* Acetyl-CoA => Acetoacetyl-CoA. 2 Acetyl-CoA <=> CoA + Acetoacetyl-CoA (R00238, EC 2.3.1.9). Catalysed by acetyl-CoA C-acetyltransferase: GNG29_18670.
* Acetyl-CoA => (S)-Malate. (S)-Malate + CoA <=> Acetyl-CoA + H2O + Glyoxylate (R00472, EC 2.3.3.9). Catalysed by malate synthase: aceB (GNG29_01050).
* (S)-Malate <=> Pyruvate. (S)-Malate + NAD+ <=> Pyruvate + CO2 + NADH + H+ (R00214, EC 1.1.1.38). Catalysed by malate dehydrogenase (oxaloacetate-decarboxylating): maeA (GNG29_10990).
* Pyruvate => Acetate. Pyruvate + Ubiquinone + H2O <=> Acetate + Ubiquinol + CO2 (R03145, EC 1.2.5.1). Catalysed by pyruvate dehydrogenase (quinone): poxB (GNG29_07555).
* Acetyl-CoA => Malonyl-CoA. ATP + Acetyl-CoA + HCO3- <=> ADP + Orthophosphate + Malonyl-CoA (R00742, EC 6.4.1.2). Catalysed by acetyl-CoA carboxylase, biotin carboxylase subunit: accC (GNG29_20640); acetyl-CoA carboxylase carboxyl transferase subunit alpha: accA (GNG29_04385); acetyl-CoA carboxylase carboxyl transferase subunit beta: accD (GNG29_15940); acetyl-CoA carboxylase biotin carboxyl carrier protein: accB (GNG29_20635).
* Acetyl-CoA => alpha-Isopropylmalate. alpha-Isopropylmalate + CoA <=> Acetyl-CoA + 3-Methyl-2-oxobutanoic acid + H2O (R01213, EC 2.3.3.13). Catalysed by 2-isopropylmalate synthase: leuA (GNG29_03875), leuA (GNG29_08200).
* Pyruvate <=> (R)-Lactate. (R)-Lactate + Quinone <=> Pyruvate + Hydroquinone (R11591, EC 1.1.5.12). Catalysed by D-lactate dehydrogenase (quinone): GNG29_15250.
* (R)-Lactate <=> Pyruvate. (R)-Lactate + NAD+ <=> Pyruvate + NADH + H+ (R00704, EC 1.1.1.28). Catalysed by D-lactate dehydrogenase (quinone): GNG29_15250; D-lactate dehydrogenase: GNG29_12130.
* Oxaloacetate <=> Phosphoenolpyruvate. ATP + Oxaloacetate <=> ADP + Phosphoenolpyruvate + CO2 (R00341, EC 4.1.1.49). Catalysed by phosphoenolpyruvate carboxykinase (ATP): pckA (GNG29_21245).
* Phosphoenolpyruvate => Pyruvate. Nucleoside triphosphate + Pyruvate <=> NDP + Phosphoenolpyruvate (R02320, EC 2.7.1.40). Catalysed by pyruvate kinase: pykF, pyk.
* (S)-Malate <=> Fumarate. (S)-Malate <=> Fumarate + H2O (R01082, EC 4.2.1.2). Catalysed by fumarate hydratase D: fumD (GNG29_09735); fumarate hydratase, class I: GNG29_10120; fumarate hydratase, class II: fumC (GNG29_10125).
* Fumarate => Succinate. Quinone + Succinate <=> Hydroquinone + Fumarate (R02164, EC 1.3.5.1). Catalysed by succinate dehydrogenase flavoprotein subunit: frdA (GNG29_02205); succinate dehydrogenase iron-sulfur subunit: GNG29_02200; succinate dehydrogenase subunit C: frdC (GNG29_02195); succinate dehydrogenase subunit D: frdD (GNG29_02190).
* (S)-Malate <=> Oxaloacetate. (S)-Malate + FAD <=> Oxaloacetate + FADH2 (R01257, EC 1.1.5.4). Catalysed by malate dehydrogenase (quinone): mqo (GNG29_15555).
* (S)-Lactate => Pyruvate. (S)-Lactate + 2 Ferricytochrome c <=> Pyruvate + 2 Ferrocytochrome c + 2 H+ (R00196, EC 1.1.2.3). Catalysed by L-lactate dehydrogenase (cytochrome): lldD (GNG29_00590).
* (S)-Lactate <=> Pyruvate. (S)-Lactate + NAD+ <=> Pyruvate + NADH + H+ (R00703, EC 1.1.1.27). Catalysed by L-lactate dehydrogenase: GNG29_10710.
* Ethanol <=> Acetaldehyde. Ethanol + NADP+ <=> Acetaldehyde + NADPH + H+ (R00746, EC 1.1.1.2). Catalysed by alcohol/geraniol dehydrogenase (NADP+): GNG29_20430.
* Acetaldehyde <=> Acetyl-CoA. Acetaldehyde + CoA + NAD+ <=> Acetyl-CoA + NADH + H+ (R00228, EC 1.2.1.10). Catalysed by acetaldehyde dehydrogenase / alcohol dehydrogenase: adhE (GNG29_12675).
* Acetaldehyde <=> Acetate. Acetaldehyde + NAD+ + H2O <=> Acetate + NADH + H+ (R00710, EC 1.2.1.3). Catalysed by aldehyde dehydrogenase (NAD+): GNG29_02945.
* Acetaldehyde <=> Acetate. Acetaldehyde + NADP+ + H2O <=> Acetate + NADPH + H+ (R00711, EC 1.2.1.-). Catalysed by aldehyde dehydrogenase: GNG29_00655.
* Ethanol <=> Acetaldehyde. Ethanol + NAD+ <=> Acetaldehyde + NADH + H+ (R00754, EC 1.1.1.1). Catalysed by S-(hydroxymethyl)glutathione dehydrogenase / alcohol dehydrogenase: GNG29_11695, GNG29_19330; acetaldehyde dehydrogenase / alcohol dehydrogenase: adhE; alcohol dehydrogenase, propanol-preferring: adhP (GNG29_11010); alcohol dehydrogenase: fucO (GNG29_22620).
* (R)-S-Lactoylglutathione => (R)-Lactate. (R)-S-Lactoylglutathione + H2O <=> Glutathione + (R)-Lactate (R01736, EC 3.1.2.6). Catalysed by hydroxyacylglutathione hydrolase: gloB (GNG29_04530), GNG29_07820.
* (R)-Lactaldehyde <=> Methylglyoxal. (R)-Lactaldehyde + NAD+ <=> Methylglyoxal + NADH + H+ (R02527, EC 1.1.1.79). Catalysed by glyoxylate/hydroxypyruvate reductase: ghrA (GNG29_08405).
* Methylglyoxal => Pyruvate. Methylglyoxal + NAD+ + H2O <=> Pyruvate + NADH + H+ (R00203, EC 1.2.1.22). Catalysed by lactaldehyde dehydrogenase / glycolaldehyde dehydrogenase: aldA (GNG29_11890).
* (S)-Lactaldehyde => (S)-Lactate. (S)-Lactaldehyde + NAD+ + H2O <=> (S)-Lactate + NADH + H+ (R01446, EC 1.2.1.22). Catalysed by lactaldehyde dehydrogenase / glycolaldehyde dehydrogenase: aldA.
* (R)-S-Lactoylglutathione <=> Methylglyoxal. (R)-S-Lactoylglutathione <=> Glutathione + Methylglyoxal (R02530, EC 4.4.1.5). Catalysed by lactoylglutathione lyase: GNG29_02870, gloA (GNG29_09920).

Other genes on the map:
* ghrB (GNG29_00780): glyoxylate/hydroxypyruvate reductase GhrB [K00090; EC 1.1.1.79, 1.1.1.81, 1.1.1.215]

Compounds on the reference map, across all species:
Pyruvate; Acetyl-CoA; Acetate; Oxaloacetate; Succinate; Formate; Thiamin diphosphate; Phosphoenolpyruvate; Malonyl-CoA; Acetaldehyde; Fumarate; (S)-Malate; (S)-Lactate; Acetyl phosphate; (R)-Lactate; Acetoacetyl-CoA; (S)-Lactaldehyde; Ethanol; Methylglyoxal; (R)-Lactaldehyde; (R)-2-Hydroxybutane-1,2,4-tricarboxylate; (R)-2-Ethylmalate; alpha-Isopropylmalate; Acetylenedicarboxylate; (R)-S-Lactoylglutathione; 2-Hydroxyethylenedicarboxylate; 2-(alpha-Hydroxyethyl)thiamine diphosphate; Acetyl adenylate; 2-Propylmalate; Enzyme N6-(lipoyl)lysine; Enzyme N6-(dihydrolipoyl)lysine; [Dihydrolipoyllysine-residue acetyltransferase] S-acetyldihydrolipoyllysine

Modules complete in this genome:
* Phosphate acetyltransferase-acetate kinase pathway, acetyl-CoA => acetate (M00579)
* CAM (Crassulacean acid metabolism), dark (M00168)
* Pyruvate oxidation, pyruvate => acetyl-CoA (M00307)

Related pathways:
* Glycolysis / Gluconeogenesis; Citrate cycle (TCA cycle); Fatty acid biosynthesis; Alanine, aspartate and glutamate metabolism; Glycine, serine and threonine metabolism; Valine, leucine and isoleucine biosynthesis; Lysine biosynthesis; Glyoxylate and dicarboxylate metabolism; Propanoate metabolism; Butanoate metabolism; Nicotinate and nicotinamide metabolism
